One subsystem of Oscillatoria-nigro-viridis (paromita98/RECONSTRUCTION-OF-GENOME-SCALE-METABOLIC-MODEL), a genome-scale metabolic model of an organism or community that the file does not name: 4 reactions and 1 gene.

1. 3beta-hydroxy-4beta-methyl-5alpha-cholest-7-ene-4alpha-carboxylate:NAD+ 3-oxidoreductase (decarboxylating), EC 1.1.1.170
   NAD + 3beta-Hydroxy-4beta-methyl-5alpha-cholest-7-ene-4alpha-carboxylate => CO2 + NADH + 4alpha-Methyl-5alpha-cholest-7-en-3-one  (cytosol)
   Genes: NC_019729_1_6194850_6190492

2. 3beta-hydroxy-4beta-methyl-5alpha-cholest-7-ene-4alpha-carboxylate:NADP+ 3-oxidoreductase (decarboxylating), EC 1.1.1.170
   NADP + 3beta-Hydroxy-4beta-methyl-5alpha-cholest-7-ene-4alpha-carboxylate => CO2 + NADPH + 4alpha-Methyl-5alpha-cholest-7-en-3-one  (cytosol)
   Genes: NC_019729_1_6194850_6190492

3. rxn06655, EC 1.1.1.170
   3 H+ + 3 O2 + 3 NADPH + Methostenol => 4 H2O + CO2 + 3 NADP + Lathosterol  (cytosol)
   Genes: NC_019729_1_6194850_6190492

4. rxn07325, EC 1.1.1.170
   NADP + 4alpha-Methylzymosterol-4-carboxylate => CO2 + NADPH + 3-Keto-4-methylzymosterol  (cytosol)
   Genes: NC_019729_1_6194850_6190492

Subsystem: cholesterol biosynthesis (diatoms)